One subsystem of Generated by homology with MetaCyc database (JunGeng/Microbiota-D3), a genome-scale metabolic model of Ruminococcus sp. 5: 3 reactions and 5 genes.

- Hpr-pi-phospho-L-histidines + sucrose -> sucrose 6G-phosphate + -His- in the system. Enzyme IIscr (EC 2.7.1.211), encoded by WP_020993334.1.
- sucrose 6G-phosphate + H2O -> beta-D-fructofuranose + beta-D-glucose 6-phosphate in the system. sucrose hydrolase;sucrase;sucrose-6-phosphate hydrolase, encoded by WP_008706700.1 or WP_008707832.1 or WP_020993185.1.
- ATP + beta-D-fructofuranose -> ADP + beta-D-fructofuranose 6-phosphate + H+ in the system. fructokinase;ATP:D-fructose 6-phosphotransferase;manno(fructo)kinase (EC 2.7.1.4), encoded by WP_008703480.1.

Genes: WP_008703480.1, WP_008706700.1, WP_008707832.1, WP_020993185.1, WP_020993334.1

Subsystem: sucrose degradation I (sucrose phosphotransferase)